One subsystem of AGORA2 Corynebacterium casei UCMA 3821, a genome-scale metabolic model of Corynebacterium casei UCMA 3821, version 2.01: 5 reactions and 5 genes.

1. L-2-Amino-6-oxopimelate conversion to 2,3,4,5-Tetrahydrodipicolinate (spontaneous)
   L-2-Amino-6-oxopimelate => H2O + H+ + 2,3,4,5-Tetrahydrodipicolinate  (cytosol)

2. tetrahydrodipicolinate succinylase, EC 2.3.1.117
   H2O + Succinyl-CoA + 2,3,4,5-Tetrahydrodipicolinate => CoA + N-Succinyl-2-L-amino-6-oxoheptanedioate  (cytosol)
   Genes: CCAS_RS09040

3. succinyl-diaminopimelate desuccinylase, EC 3.5.1.18
   H2O + N-Succinyl-LL-2,6-diaminoheptanedioate => LL-2,6-Diaminoheptanedioate + Succinate  (cytosol)
   Genes: CCAS_RS09050

4. diaminopimelate epimerase, EC 5.1.1.7
   LL-2,6-Diaminoheptanedioate <=> meso-2,6-Diaminoheptanedioate  (cytosol)
   Genes: CCAS_RS02905

5. diaminopimelate decarboxylase, EC 4.1.1.20
   meso-2,6-Diaminoheptanedioate + H+ => CO2 + L-lysine  (cytosol)
   Genes: CCAS_RS03225 or CCAS_RS11740

Subsystem: Lysine metabolism